Path2Models BMID000000140976: Benzoxazinoid biosynthesis
Organism: Mesorhizobium ciceri bv. biserrulae (strain HAMBI 2942 / LMG 23838 / WSM1271)
1 reaction and 3 genes.
The model assigns no subsystems; reactions are grouped by the KEGG pathway of their KEGG reaction, so a group may be only a fragment of its pathway. Arrows are two-way because the pipeline did not curate directions.

- indole + D-glyceraldehyde 3-phosphate ⇌ (1S,2R)-1-C-(indol-3-yl)glycerol 3-phosphate(2-) in the intracellular. (1S,2R)-1-C-(indol-3-yl)glycerol 3-phosphate D-glyceraldehyde-3-phosphate-lyase (EC 4.1.2.8, 4.2.1.20), encoded by Mesci_0451 or MetaCyc_GHQ5_453_MONOMER or MetaCyc_GHQ5_454_MONOMER.